AGORA2 Enterococcus faecium 1231502, a genome-scale metabolic model of Enterococcus faecium 1231502: subsystems with one or two reactions

Chlorocyclohexane and chlorobenzene degradation
- 2-Chloro-cis,cis-muconate + proton ⇌ Hydrochloric Acid + trans-4-Carboxymethylenebut-2-en-4-olide in the cytosol. 2-chloro-2,5-dihydro-5-oxofuran-2-acetate lyase (decyclizing), encoded by WP_002305772.1 or E6A31_RS06445.
- 2-Chloro-2,5-dihydro-5-oxofuran-2-acetate ⇌ 3-Chloro-cis,cis-muconate + proton in the cytosol. (2R)-2-chloro-2,5-dihydro-5-oxofuran-2-acetate lyase (ring-opening), encoded by E6A31_RS06445 or WP_002305772.1.

Benzoate degradation
- 2-Hydroxymuconate ⇌ 4-Oxalocrotonate in the cytosol. 4-oxalocrotonate tautomerase (EC 5.3.2.6), encoded by EFQG_RS17350 or E6A31_RS04380.
- 2-Carboxy-2,5-dihydro-5-oxofuran-2-acetate + proton → 5-Oxo-4,5-dihydrofuran-2-acetate + Carbon dioxide in the cytosol. 4-carboxymuconolactone decarboxylase (EC 4.1.1.44), encoded by WP_002296337.1 or EFQG_RS18125.

Aminobenzoate degradation
- 4-nitrophenyl phosphate(2-) + Water → proton + hydrogenphosphate + 4-Hydroxynitrobenzene, p-Nitrophenol in the cytosol. 4-Nitrophenyl phosphate phosphohydrolase (EC 3.1.3.1, 3.1.3.2, 3.1.3.41), encoded by WP_002303943.1 or E6A31_RS02715.
- Aryl dialkyl phosphate + Water ⇌ Dialkyl phosphate + proton + Phenol in the cytosol. Aryl dialkyl phosphate hydrolase, encoded by WP_002288430.1 or EFQG_RS0106145 or EFQG_RS17945.

Phosphonate and phosphinate metabolism
- (2-Aminoethyl)phosphonate + Pyruvate → L-alanine + Phosphonoacetaldehyde in the cytosol. 2 aminoethylphosphonate pyruvate transaminase (EC 2.6.1.37), encoded by EFQG_RS17940.

Ether lipid metabolism
- Acyl coenzyme A + 1-Alkenylglycerophosphocholine ⇌ Choline plasmalogen + Coenzyme A + proton in the cytosol. Acyl-CoA:1-O-alk-1-enyl-glycero-3-phosphocholine 2-O-acyltransferase, encoded by E6A31_RS06245.

Zeatin biosynthesis
- O-Acetyl-L-serine + trans-Zeatin ⇌ Acetate + proton + Lupinate in the cytosol. O-Acetyl-L-serine acetate-lyase (adding N6-substituted adenine), encoded by aroF.

Atrazine degradation
- Biuret + Water ⇌ Allophanate + Ammonium in the cytosol. biuret amidohydrolase, encoded by EFQG_RS09515 or EFQG_RS14950 or def or def.
- Biuret + Water + proton ⇌ Carbon dioxide + Ammonium + Urea in the cytosol. Biuret amidohydrolase, encoded by EFQG_RS14950 or EFQG_RS09515 or def or def.

C5-branched dibasic acid metabolism
- (3S)-Citryl-CoA ⇌ Acetyl-CoA + proton + Oxaloacetate in the cytosol. (3S)-citryl-CoA oxaloacetate-lyase (acetyl-CoA-forming), encoded by WP_002289159.1.
- 2-Oxobutanoate + Carbon dioxide ⇌ proton + Methyloxaloacetate in the cytosol. methyloxaloacetate carboxy-lyase (2-oxobutanoate-forming), encoded by EFQG_RS09815 or WP_002288232.1.

Toluene degradation
- 4-Methylmuconolactone ⇌ 3-Methylmuconolactone in the cytosol. 4-Carboxymethyl-4-methylbut-2-en-1,4-olide methylmutase, encoded by purE.

Heme synthesis
- Coproporphyrinogen III + 2 proton + O2 → 2 Carbon dioxide + 2 Water + Protoporphyrinogen IX in the cytosol. Coproporphyrinogen Oxidase (O2 Required) (EC 1.3.3.3), encoded by EFQG_RS16755.

Heparan sulfate degradation
- Water + Lactulose → D-Fructose + D-Galactose in the cytosol. B-galactosidase (Lactulose), encoded by 565657.5.2021_14.peg or 565657.5.2022_13.peg.

Geraniol degradation
- Geranyl diphosphate + Water ⇌ (3R)-Linalool + Diphosphate in the cytosol. geranyl-diphosphate diphosphate-lyase [(3R)-linalool-forming], encoded by mgsA or EFQG_RS13790.
- Water + Nicotinamide adenine dinucleotide + trans-Citral ⇌ Geranic acid + 2 proton + Nicotinamide adenine dinucleotide - reduced in the cytosol. geranial:NAD+ oxidoreductase, encoded by WP_002305431.1 or EFQG_RS12710.

tRNA Charging
- ATP + L-glutamate + tRNA (Glu) → AMP + L-Glutamyl-tRNA(Glu) + Diphosphate in the cytosol. Glutamyl-tRNA synthetase (EC 6.1.1.17), encoded by EFQG_RS14775.

Glycosphingolipid metabolism
- gibberellin A1(1-) + Water → GA2 + D-Galactose in the cytosol. Beta-Galactosidase (EC 3.2.1.23), encoded by EFQG_RS19745 or E6A31_RS07475.

Arachidonic acid metabolism
- 5(S)-HPETE(1-) + 2 Reduced glutathione → 5(S)-HETE + Oxidized glutathione + Water in the cytosol. Glutathione Peroxidase (EC 1.11.1.9), encoded by E6A31_RS02015.

Biosynthesis of siderophore group nonribosomal peptides
- Water + Isochorismate → 2,3-Dihydro-2,3-dihydroxybenzoate + Pyruvate in the cytosol. isochorismatase (EC 3.3.2.1), encoded by E6A31_RS02330 or E6A31_RS02235 or WP_002286292.1 or EFQG_RS12555.

Histone phosphorylation
- Protein serine ⇌ [Protein]-D-serine in the cytosol. [Protein]-L-serine epimerase, encoded by EFQG_RS07420 or racE.
- ATP + Protein histidine → ADP + proton + Protein N-pros-phosphohistidine in the cytosol. ATP:protein-L-histidine N(pi)-phosphotransferase, encoded by EFQG_RS12865 or E6A31_RS11830.

Limonene and pinene degradation
- cis-2-Methyl-5-isopropylhexa-2,5-dienal + Water + Nicotinamide adenine dinucleotide ⇌ cis-2-Methyl-5-isopropylhexa-2,5-dienoic acid + 2 proton + Nicotinamide adenine dinucleotide - reduced in the cytosol. cis-2-Methyl-5-isopropylhexa-2,5-dienal dehydrogenase, encoded by WP_002305431.1 or EFQG_RS12710.
- Water + Nicotinamide adenine dinucleotide + trans-2-Methyl-5-isopropylhexa-2,5-dienal ⇌ 2 proton + Nicotinamide adenine dinucleotide - reduced + trans-2-Methyl-5-isopropylhexa-2,5-dienoic acid in the cytosol. trans-2-Methyl-5-isopropylhexa-2,5-dienal dehydrogenase, encoded by EFQG_RS12710 or WP_002305431.1.

Unassigned
- proton + Oxaloacetate → Carbon dioxide + Pyruvate in the cytosol. Oxaloacetate Decarboxylase (EC 1.1.1.38, 1.1.1.40, 4.1.1.-, 4.1.1.3), encoded by WP_002288232.1 or EFQG_RS09815.
- ATP + D-glycerate → 3-Phospho-D-glycerate + ADP + proton in the cytosol. ATP:(R)-Glycerate 3-Phosphotransferase Ec:2.7.1.31, encoded by EFQG_RS14170 or E6A31_RS02790 or E6A31_RS13310 or EFQG_RS16390 or EFQG_RS11945.

Cyanoamino acid metabolism
- (Z)-Phenylacetaldehyde oxime ⇌ Benzyl cyanide + Water in the cytosol. (Z)-phenylacetaldehyde-oxime hydro-lyase, encoded by alr or EFQG_RS09620.

Aminophosphonate metabolism
- Water + Phosphonoacetaldehyde → Acetaldehyde + hydrogenphosphate in the cytosol. phosphonoacetaldehyde hydrolase (EC 3.11.1.1), encoded by EFQG_RS17945 or EFQG_RS0106145 or WP_002288430.1.

Oxidative phosphorylation
- Water + Diphosphate → proton + 2 hydrogenphosphate in the cytosol. Inorganic Diphosphatase (EC 3.6.1.1), encoded by EFQG_RS08060 or E6A31_RS05330.

Porphyrin and chlorophyll metabolism
- Water + Pheophorbide a ⇌ Carbon dioxide + methanol + Pyropheophorbide a in the cytosol. pheophorbide-a hydrolase (decarboxylating), encoded by E6A31_RS12045 or EFQG_RS18655.

Lipoate metabolism
- ATP + Lipoate ⇌ lipoyl-AMP(1-) + Diphosphate in the cytosol. RE1944 (EC 2.3.1.65), encoded by EFQG_RS11450.

Isoquinoline alkaloid biosynthesis
- 1,2-Dehydroreticulinium + Nicotinamide adenine dinucleotide phosphate - reduced ⇌ Nicotinamide adenine dinucleotide phosphate + (R)-Reticuline in the cytosol. (R)-reticuline:NADP+ oxidoreductase, encoded by E6A31_RS08320.
- 5-Hydroxyxanthotoxin + S-Adenosyl-L-methionine ⇌ S-Adenosyl-L-homocysteine + 5,8-Dimethoxypsoralen + proton in the cytosol. S-Adenosyl-L-methionine:5-hydroxyfuranocoumarin O-methyltransferase, encoded by E6A31_RS11835.

Carbon fixation in photosynthetic organisms
- Water + Sedoheptulose 1,7-bisphosphate → hydrogenphosphate + Sedoheptulose 7-phosphate in the cytosol. Sedoheptulose 1,7-bisphosphate 1-phosphohydrolase, encoded by EFQG_RS19675.

Tetrahydrobiopterin metabolism
- 4a-hydroxytetrahydrobiopterin → 6,7-dihydrobiopterin + Water in the cytosol. Tetrahydrobiopterin-4A-Carbinolamine Dehydratase, encoded by WP_002288608.1.

Taurine and hypotaurine metabolism
- Water + Hypotaurine + Nicotinamide adenine dinucleotide ⇌ proton + Nicotinamide adenine dinucleotide - reduced + Taurine in the cytosol. Hypotaurine:NAD+ Oxidoreductase, encoded by gor.

CoA catabolism
- N-[(R)-pantothenoyl]-L-cysteinate + ATP ⇌ N-((R)-4-Phosphopantothenoyl)-L-cysteine + ADP + proton in the cytosol. ATP:Pantothenate 4-Phosphotransferase (EC 2.7.1.33), encoded by EFQG_RS08955.

Bile acid synthesis
- Nicotinamide adenine dinucleotide + 5beta-cholestane-3alpha,7alpha,26-triol ⇌ proton + Nicotinamide adenine dinucleotide - reduced + 3alpha,7alpha-dihydroxy-5beta-cholestan-26-al in the cytosol. Alcohol Dehydrogenase Bile Acid Biosynthesis, encoded by E6A31_RS13330 or E6A31_RS02965 or EFQG_RS14270 or EFQG_RS09715 or WP_002287572.1 or WP_002305509.1 or E6A31_RS00955 or EFQG_RS13665.